1965555.0 (lanl/friendlyNets): Porphyrin and chlorophyll metabolism
Organism: Lachnoclostridium sp. An131
34 reactions and 25 genes.
The model file names no subsystems; reactions are grouped by the subsystem or pathway that their identifiers have in BiGG, VMH, KEGG or MetaCyc, so a group may be only a fragment of its pathway.

1. ATP:cob(I)yrinic acid-a,c-diamide Cobeta-adenosyltransferase (rxn03535_c0), EC 2.5.1.17
   Cob(I)yrinate diamide + ATP + H+ → Triphosphate + Adenosyl cobyrinate diamide  (cytosol)
   Genes: WP_087164462.1 or WP_087165050.1

2. adenosylcobyric acid synthase (glutamine-hydrolysing) (rxn03540_c0), EC 6.3.5.10
   4 H2O + 4 ATP + 4 L-Glutamine + Adenosyl cobyrinate diamide → 4 ADP + 4 Phosphate + 4 L-Glutamate + 4 H+ + Adenosylcobyric acid  (cytosol)
   Genes: WP_087164475.1

3. L-Glutamate:tRNA(Glu) ligase (AMP-forming) (rxn06937_c0), EC 6.1.1.17, 6.1.1.24
   tRNA-Glu + ATP + L-Glutamate → L-Glutamyl-tRNA-Glu + PPi + AMP + H+  (cytosol)
   Genes: WP_087164734.1 or WP_087164734.1

4. L-glutamate-semialdehyde: NADP+ oxidoreductase(L-glutamyl-tRNA(Glu)-forming) (rxn06591_c0), EC 1.2.1.70
   NADPH + H+ + L-Glutamyl-tRNA-Glu ⇌ NADP + L-Glutamate1-semialdehyde + tRNA-Glu  (cytosol)
   Genes: WP_087164479.1

5. (S)-4-Amino-5-oxopentanoate 4,5-aminomutase (rxn01629_c0), EC 5.4.3.8
   5-Aminolevulinate ⇌ L-Glutamate1-semialdehyde  (cytosol)
   Genes: WP_087164759.1

6. adenosylcobyric acid:(R)-1-aminopropan-2-yl phosphate ligase (rxn04384_c0), EC 6.3.1.10
   (R)-1-Aminopropan-2-yl phosphate + Adenosylcobyric acid + ATP → Adenosyl cobinamide phosphate + ADP + Phosphate + H+  (cytosol)
   Genes: WP_087164463.1

7. Adenosyl cobinamide phosphate guanyltransferase (rxn03537_c0), EC 2.7.7.62
   GTP + Adenosyl cobinamide phosphate → Adenosylcobinamide-GDP + PPi + H+  (cytosol)
   Genes: WP_087164467.1

8. Adenosylcobalamin 5'-phosphate synthase (rxn03538_c0), EC 2.7.8.26
   alpha-Ribazole + Adenosylcobinamide-GDP ⇌ Calomide + H+ + GMP  (cytosol)
   Genes: WP_087164466.1

9. adenosylcobyric acid:(R)-1-aminopropan-2-ol ligase (ADP-forming) (rxn05054_c0), EC 6.3.1.10
   1-Aminopropan-2-ol + ATP + Adenosylcobyric acid → ADP + Phosphate + H+ + Adenosyl cobinamide  (cytosol)
   Genes: WP_087164463.1

10. Adenosyl cobinamide kinase (rxn03536_c0), EC 2.7.1.156
   Adenosyl cobinamide + ATP → ADP + H+ + Adenosyl cobinamide phosphate  (cytosol)
   Genes: WP_087164467.1

11. rxn04413 (rxn04413_c0), EC 2.7.1.156
   GTP + Adenosyl cobinamide → GDP + H+ + Adenosyl cobinamide phosphate  (cytosol)
   Genes: WP_087164467.1

12. 5-aminolevulinate hydro-lyase (adding 5-aminolevulinate and cyclizing; porphobilinogen-forming) (rxn00029_c0), EC 4.2.1.24
   2 5-Aminolevulinate → 2 H2O + H+ + Porphobilinogen  (cytosol)
   Genes: WP_204248030.1

13. porphobilinogen:(4-[2-carboxyethyl]-3-[carboxymethyl]pyrrol-2-yl)methyltransferase (hydrolysing) (rxn00060_c0), EC 2.5.1.61, 4.3.1.8
   4 Porphobilinogen + H2O → Hydroxymethylbilane + 4 NH3  (cytosol)
   Genes: WP_087164477.1

14. Hydroxymethylbilane hydro-lyase(cyclizing) (rxn02264_c0), EC 4.2.1.75
   Hydroxymethylbilane → UroporphyrinogenIII + H2O  (cytosol)

15. S-Adenosyl-L-methionine:uroporphyrin-III C-methyltransferase (rxn02287_c0), EC 2.1.1.107
   2 S-Adenosyl-L-methionine + UroporphyrinogenIII → 2 S-Adenosyl-homocysteine + H+ + Precorrin 2  (cytosol)

16. cobalt-precorrin-4 methyltransferase (rxn04048_c0), EC 2.1.1.133
   S-Adenosyl-L-methionine + Cobalt-precorrin 4 ⇌ S-Adenosyl-homocysteine + Cobalt-precorrin 5 + H+  (cytosol)
   Genes: WP_087164480.1

17. S-adenosyl-L-methionine:cobalt-precorrin-5B (C1)-methyltransferase (rxn07587_c0), EC 2.1.1.195
   S-Adenosyl-L-methionine + Cobalt-precorrin 5B ⇌ Cobalt-precorrin 6 + S-Adenosyl-homocysteine + H+  (cytosol)
   Genes: WP_087164471.1

18. precorrin-3B C17-methyltransferase (rxn04047_c0), EC 2.1.1.131
   Cobalt-precorrin 3 + S-Adenosyl-L-methionine ⇌ S-Adenosyl-homocysteine + Cobalt-precorrin 4  (cytosol)
   Genes: WP_087164478.1

19. rxn07588 (rxn07588_c0), EC 2.1.1.-, 2.1.1.132
   Cobalt-precorrin 6B + S-Adenosyl-L-methionine ⇌ S-Adenosyl-homocysteine + H+ + Cobalt-precorrin 7  (cytosol)
   Genes: WP_087164469.1

20. S-adenosyl-L-methionine:cobalt-precorrin-7 C5-methyltransferase (rxn39860_c0), EC 2.1.1.289
   S-Adenosyl-L-methionine + Cobalt-precorrin 7 ⇌ S-Adenosyl-homocysteine + H+ + Cobalt-precorrin 8  (cytosol)
   Genes: WP_087164469.1

21. S-adenosyl-L-methionine:cobalt-factor-II C20-methyltransferase (rxn14270_c0), EC 2.1.1.151
   S-Adenosyl-L-methionine + Cobalt-precorrin 2 ⇌ Cobalt-factor III + S-Adenosyl-homocysteine + H+  (cytosol)
   Genes: WP_087164481.1

22. precorrin-8X methylmutase (rxn04052_c0), EC 5.4.1.2, 5.4.99.60
   Cobalt-precorrin 8 + 2 H+ ⇌ Cobyrinate  (cytosol)
   Genes: WP_087164474.1

23. cobyrinate:L-glutamine amido-ligase (ADP-forming) (rxn06979_c0), EC 6.3.5.11
   2 H2O + 2 ATP + 2 L-Glutamine + Cobyrinate → Cob(II)yrinate diamide + 2 ADP + 2 Phosphate + 2 L-Glutamate + 2 H+  (cytosol)
   Genes: WP_087164468.1

24. S-adenosyl-L-methionine:precorrin-7 C15-methyltransferase (C-12-decarboxylating) (rxn07589_c0), EC 2.1.1.196
   Cobalt-precorrin 7 + S-Adenosyl-L-methionine → CO2 + S-Adenosyl-homocysteine + Cobalt-precorrin 8  (cytosol)
   Genes: WP_087164469.1

25. precorrin-6A reductase (rxn04050_c0), EC 1.3.1.54
   NADPH + H+ + Cobalt-precorrin 6 ⇌ NADP + Cobalt-precorrin 6B  (cytosol)
   Genes: WP_087164469.1

26. cobalt-precorrin 5A acylhydrolase (rxn07586_c0), EC 3.7.1.12
   H2O + Cobalt-precorrin 5 ⇌ Cobalt-precorrin 5B + Acetaldehyde  (cytosol)
   Genes: WP_087164470.1

27. S-Adenosyl-L-methionine:uroporphyrin-III C-methyltransferase (rxn02774_c0), EC 1.3.1.76
   Precorrin 2 + NAD → NADH + 2 H+ + Sirohydrochlorin  (cytosol)

28. sirohydrochlorin cobalt-lyase (rxn04045_c0), EC 4.99.1.3
   Co2+ + Sirohydrochlorin ⇌ Cobalt-precorrin 2 + 2 H+  (cytosol)
   Genes: WP_204247995.1 or WP_087163934.1 or WP_087163432.1

29. S-Adenosyl-L-methionine:uroporphyrin-III C-methyltransferase (rxn02056_c0), EC 4.99.1.4
   Sirohydrochlorin + Fe2+ → 2 H+ + Siroheme  (cytosol)

30. L-threonine-O-3-phosphate carboxy-lyase (rxn04385_c0), EC 4.1.1.81
   L-Threonine phosphate + H+ → CO2 + (R)-1-Aminopropan-2-yl phosphate  (cytosol)
   Genes: WP_087164476.1

31. ATP:cobinamide Cobeta-adenosyltransferase (rxn05029_c0), EC 2.5.1.17
   Cobinamide + ATP + H+ → Triphosphate + Adenosyl cobinamide  (cytosol)
   Genes: WP_087164462.1 or WP_087165050.1

32. ATP:cob(I)alamin Co-beta-adenosyltransferase (rxn01084_c0), EC 2.5.1.17
   ATP + Cbl → Calomide + Triphosphate  (cytosol)
   Genes: WP_087164462.1 or WP_087165050.1

33. Nicotinate-nucleotide:dimethylbenzimidazole phospho-D-ribosyltransferase (rxn02897_c0), EC 2.4.2.21
   Dimethylbenzimidazole + Nicotinate ribonucleotide ⇌ H+ + Niacin + alpha-Ribazole 5'-phosphate  (cytosol)
   Genes: WP_087164473.1

34. alpha-ribazole 5-phosphate phosphatase (rxn03150_c0), EC 3.1.3.73
   alpha-Ribazole 5'-phosphate + H2O → alpha-Ribazole + Phosphate  (cytosol)
   Genes: WP_087164464.1